A KEGG organism pathway
Organism: Rhizobium sp. AB2/73 (Prokaryotes > Bacteria > Alphaproteobacteria > Rhizobium)
Derived from the reference map by orthology, which does not show that the pathway is active here.

## Reaction sequence 1
(1) Pantothenate => D-4'-Phosphopantothenate. ATP + Pantothenate <=> ADP + D-4'-Phosphopantothenate (R03018, EC 2.7.1.33). Catalysed by type I pantothenate kinase: I8E17_17170.
(2) D-4'-Phosphopantothenate => (R)-4'-Phosphopantothenoyl-L-cysteine. CTP + D-4'-Phosphopantothenate + L-Cysteine <=> CMP + Diphosphate + (R)-4'-Phosphopantothenoyl-L-cysteine (R04231, EC 6.3.2.5). Catalysed by phosphopantothenoylcysteine decarboxylase / phosphopantothenate---cysteine ligase: coaBC (I8E17_19565).
(3) (R)-4'-Phosphopantothenoyl-L-cysteine => Pantetheine 4'-phosphate. (R)-4'-Phosphopantothenoyl-L-cysteine <=> Pantetheine 4'-phosphate + CO2 (R03269, EC 4.1.1.36). Catalysed by phosphopantothenoylcysteine decarboxylase / phosphopantothenate---cysteine ligase: coaBC.
(4) Pantetheine 4'-phosphate <=> Dephospho-CoA. ATP + Pantetheine 4'-phosphate <=> Diphosphate + Dephospho-CoA (R03035, EC 2.7.7.3). Catalysed by pantetheine-phosphate adenylyltransferase: coaD (I8E17_07430).
(5) Dephospho-CoA => CoA. ATP + Dephospho-CoA <=> ADP + CoA (R00130, EC 2.7.1.24). Catalysed by dephospho-CoA kinase: I8E17_16980.

## Reaction sequence 2
(1) Uracil <=> 5,6-Dihydrouracil. 5,6-Dihydrouracil + NAD+ <=> Uracil + NADH + H+ (R00977, EC 1.3.1.1). Catalysed by dihydropyrimidine dehydrogenase (NAD+) subunit PreT: I8E17_11710; dihydropyrimidine dehydrogenase (NAD+) subunit PreA: preA (I8E17_11715).
(2) 5,6-Dihydrouracil => 3-Ureidopropionate. 5,6-Dihydrouracil + H2O <=> 3-Ureidopropionate (R02269, EC 3.5.2.2). Catalysed by dihydropyrimidinase: hydA (I8E17_11735).
(3) 3-Ureidopropionate => beta-Alanine. 3-Ureidopropionate + H2O <=> beta-Alanine + CO2 + Ammonia (R00905, EC 3.5.1.6). Catalysed by beta-ureidopropionase / N-carbamoyl-L-amino-acid hydrolase: I8E17_11725, I8E17_19645.
(4) New starting compound: Thymine => (R)-5,6-Dihydrothymine. (R)-5,6-Dihydrothymine + NAD+ <=> Thymine + NADH + H+ (R11026, EC 1.3.1.1). Catalysed by dihydropyrimidine dehydrogenase (NAD+) subunit PreT: I8E17_11710; dihydropyrimidine dehydrogenase (NAD+) subunit PreA: preA.
(5) (R)-5,6-Dihydrothymine => (R)-3-Ureidoisobutyrate. (R)-5,6-Dihydrothymine + H2O <=> (R)-3-Ureidoisobutyrate (R03055, EC 3.5.2.2). Catalysed by dihydropyrimidinase: hydA.
(6) (R)-3-Ureidoisobutyrate => (R)-3-Amino-2-methylpropanoate. (R)-3-Ureidoisobutyrate + H2O <=> (R)-3-Amino-2-methylpropanoate + CO2 + Ammonia (R04666, EC 3.5.1.6). Catalysed by beta-ureidopropionase / N-carbamoyl-L-amino-acid hydrolase: I8E17_11725, I8E17_19645.

## Reaction sequence 3 (genes listed for only part of it)
(1) L-Valine <=> 3-Methyl-2-oxobutanoic acid. L-Valine + 2-Oxoglutarate <=> 3-Methyl-2-oxobutanoic acid + L-Glutamate (R01214, EC 2.6.1.42). Catalysed by branched-chain amino acid aminotransferase: I8E17_03230, I8E17_12940.
(2) 3-Methyl-2-oxobutanoic acid => 2-Dehydropantoate. 5,10-Methylenetetrahydrofolate + 3-Methyl-2-oxobutanoic acid + H2O <=> Tetrahydrofolate + 2-Dehydropantoate (R01226, EC 2.1.2.11). Catalysed by 3-methyl-2-oxobutanoate hydroxymethyltransferase: panB (I8E17_09705), I8E17_23975, I8E17_29855.
(3) 2-Dehydropantoate <=> (R)-Pantoate. (R)-Pantoate + NADP+ <=> 2-Dehydropantoate + NADPH + H+ (R02472, EC 1.1.1.169). Catalysed by 2-dehydropantoate 2-reductase: I8E17_05800.
(4) New starting compound: L-Aspartate => beta-Alanine. Reaction R00489. No gene is listed for this step.
(5) (R)-Pantoate + beta-Alanine => Pantothenate. ATP + (R)-Pantoate + beta-Alanine <=> AMP + Diphosphate + Pantothenate (R02473, EC 6.3.2.1). Catalysed by pantoate--beta-alanine ligase: I8E17_09700.

## Further reactions
  3-Aminopropanal => beta-Alanine. 3-Aminopropanal + NAD+ + H2O <=> beta-Alanine + NADH + H+ (R00904, EC 1.2.1.3). Catalysed by aldehyde dehydrogenase (NAD+): I8E17_20605, I8E17_28380, I8E17_31660.
  Pantetheine 4'-phosphate <=> Dephospho-CoA. Dephospho-CoA + H2O <=> Pantetheine 4'-phosphate + AMP (R03036, EC 3.6.1.9). Catalysed by nucleoside triphosphate diphosphatase: mazG (I8E17_07140).
  CoA + Apo-[acyl-carrier protein] => Acyl-carrier protein + Adenosine 3',5'-bisphosphate. CoA + Apo-[acyl-carrier protein] <=> Adenosine 3',5'-bisphosphate + Acyl-carrier protein (R01625, EC 2.7.8.7, 2.7.8.-). Catalysed by holo-[acyl-carrier protein] synthase: I8E17_03905; 4'-phosphopantetheinyl transferase: I8E17_23720, I8E17_28135, I8E17_28845.
  Pyruvate => (S)-2-Acetolactate. (S)-2-Acetolactate + CO2 <=> 2 Pyruvate (R00226, EC 2.2.1.6). Catalysed by acetolactate synthase I/II/III large subunit: I8E17_09500, I8E17_10010, I8E17_21240, I8E17_28480, I8E17_28530; acetolactate synthase I/III small subunit: ilvN (I8E17_09495).
  (S)-2-Acetolactate => (R)-2,3-Dihydroxy-3-methylbutanoate. (R)-2,3-Dihydroxy-3-methylbutanoate + NADP+ <=> (S)-2-Acetolactate + NADPH + H+ (R04439, EC 1.1.1.86). Catalysed by ketol-acid reductoisomerase: ilvC (I8E17_09385).
  (R)-2,3-Dihydroxy-3-methylbutanoate => 3-Methyl-2-oxobutanoic acid. (R)-2,3-Dihydroxy-3-methylbutanoate <=> 3-Methyl-2-oxobutanoic acid + H2O (R04441, EC 4.2.1.9). Catalysed by dihydroxy-acid dehydratase: ilvD (I8E17_05755).
  Pantetheine => Pantetheine 4'-phosphate. ATP + Pantetheine <=> ADP + Pantetheine 4'-phosphate (R02971, EC 2.7.1.33). Catalysed by type I pantothenate kinase: I8E17_17170.
  N-((R)-Pantothenoyl)-L-cysteine => (R)-4'-Phosphopantothenoyl-L-cysteine. ATP + N-((R)-Pantothenoyl)-L-cysteine <=> ADP + (R)-4'-Phosphopantothenoyl-L-cysteine (R04391, EC 2.7.1.33). Catalysed by type I pantothenate kinase: I8E17_17170.

## Compounds on the reference map, across all species
CoA; Pyruvate; L-Aspartate; Adenosine 3',5'-bisphosphate; L-Cysteine; beta-Alanine; Uracil; 3-Methyl-2-oxobutanoic acid; L-Valine; Acyl-carrier protein; 5,6-Dihydrouracil; (R)-Pantoate; Spermine; Pantetheine; Pantothenate; Dephospho-CoA; 2-Dehydropantoate; (R)-4-Dehydropantoate; (R)-3,3-Dimethylmalate; Pantetheine 4'-phosphate; 3-Ureidopropionate; D-4'-Phosphopantothenate; Apo-[acyl-carrier protein]; N-((R)-Pantothenoyl)-L-cysteine; (R)-2,3-Dihydroxy-3-methylbutanoate; (R)-4'-Phosphopantothenoyl-L-cysteine; 3-Aminopropanal; Pantothenol; (S)-2-Acetolactate; (R)-4-Phosphopantoate

The pathway described above: Pantothenate and CoA biosynthesis - Rhizobium sp. AB2/73
KEGG pathway rhib00770
Class: Metabolism > Metabolism of cofactors and vitamins

## Modules complete in this genome
  Valine/isoleucine biosynthesis, pyruvate => valine / 2-oxobutanoate => isoleucine (M00019)
  Pyrimidine degradation, uracil => beta-alanine, thymine => 3-aminoisobutanoate (M00046)
  Coenzyme A biosynthesis, pantothenate => CoA (M00120)

## Related pathways
  Glycolysis / Gluconeogenesis; Pyrimidine metabolism; Alanine, aspartate and glutamate metabolism; Cysteine and methionine metabolism; Arginine and proline metabolism; beta-Alanine metabolism; Propanoate metabolism
